A KEGG organism pathway
Organism: Anoxybacillus ayderensis (Prokaryotes > Bacteria > Bacilli > Anoxybacillus)
The steps and any description are KEGG's general ones. This genome's genes are matched to them by orthology.
Only part of this genome's gene assignments is listed here.

[Reaction sequence 1]
Step 1: alpha-D-Glucose => alpha-D-Glucose 6-phosphate. ATP + alpha-D-Glucose <=> ADP + alpha-D-Glucose 6-phosphate (R01786, EC 2.7.1.2). Catalysed by glucokinase: B379_12060.
Step 2: alpha-D-Glucose 6-phosphate <=> D-Fructose 6-phosphate (R13199, EC 5.3.1.9). Catalysed by glucose-6-phosphate isomerase: B379_09160.
Step 3: D-Fructose 6-phosphate => D-Fructose 1,6-bisphosphate. ATP + D-Fructose 6-phosphate <=> ADP + D-Fructose 1,6-bisphosphate (R00756, EC 2.7.1.11). Catalysed by 6-phosphofructokinase 1: pfkA (B379_10340).
Step 4: D-Fructose 1,6-bisphosphate <=> Glycerone phosphate + D-Glyceraldehyde 3-phosphate (R01068, EC 4.1.2.13). Catalysed by fructose-bisphosphate aldolase, class II: fba (B379_07510).
Step 5: Glycerone phosphate <=> D-Glyceraldehyde 3-phosphate. D-Glyceraldehyde 3-phosphate <=> Glycerone phosphate (R01015, EC 5.3.1.1). Catalysed by triosephosphate isomerase (TIM): B379_08695.
Step 6: D-Glyceraldehyde 3-phosphate <=> 3-Phospho-D-glyceroyl phosphate. D-Glyceraldehyde 3-phosphate + Orthophosphate + NAD+ <=> 3-Phospho-D-glyceroyl phosphate + NADH + H+ (R01061, EC 1.2.1.12, 1.2.1.59). Catalysed by glyceraldehyde 3-phosphate dehydrogenase (phosphorylating): gap (B379_08685); glyceraldehyde-3-phosphate dehydrogenase (NAD(P)+) (phosphorylating): B379_10420. Alternatively: D-Glyceraldehyde 3-phosphate + Orthophosphate + NADP+ <=> 3-Phospho-D-glyceroyl phosphate + NADPH + H+ (R01063, EC 1.2.1.59). Catalysed by glyceraldehyde-3-phosphate dehydrogenase (NAD(P)+) (phosphorylating): B379_10420.
Step 7: 3-Phospho-D-glyceroyl phosphate <=> 3-Phospho-D-glycerate. ATP + 3-Phospho-D-glycerate <=> ADP + 3-Phospho-D-glyceroyl phosphate (R01512, EC 2.7.2.3). Catalysed by phosphoglycerate kinase: pgk (B379_08690).
Step 8: 3-Phospho-D-glycerate <=> 2-Phospho-D-glycerate. 2-Phospho-D-glycerate <=> 3-Phospho-D-glycerate (R01518, EC 5.4.2.12). Catalysed by 2,3-bisphosphoglycerate-independent phosphoglycerate mutase: B379_08700.
Step 9: 2-Phospho-D-glycerate <=> Phosphoenolpyruvate. 2-Phospho-D-glycerate <=> Phosphoenolpyruvate + H2O (R00658, EC 4.2.1.11). Catalysed by enolase 1/2/3: B379_08705.
Step 10: Phosphoenolpyruvate => Pyruvate. ATP + Pyruvate <=> ADP + Phosphoenolpyruvate (R00200, EC 2.7.1.40). Catalysed by pyruvate kinase: pyk (B379_10345).

[Reaction sequence 2 (genes listed for only part of it)]
Step 1: Acetyl-CoA + Oxaloacetate <=> Citrate. Citrate + CoA <=> Acetyl-CoA + H2O + Oxaloacetate (R00351, EC 2.3.3.1, 2.3.3.5). Catalysed by citrate synthase: B379_05885; 2-methylcitrate synthase: B379_10370.
Step 2: Citrate => Isocitrate. Citrate <=> cis-Aconitate + H2O (R01325, EC 4.2.1.3). Catalysed by aconitate hydratase A / 2-methylisocitrate dehydratase: acnA (B379_15405). Then: Isocitrate <=> cis-Aconitate + H2O (R01900, EC 4.2.1.3). Catalysed by aconitate hydratase A / 2-methylisocitrate dehydratase: acnA. Alternatively: Citrate <=> Isocitrate (R01324, EC 4.2.1.3). Catalysed by aconitate hydratase A / 2-methylisocitrate dehydratase: acnA.
Step 3: Isocitrate => 2-Oxoglutarate. Isocitrate + NADP+ <=> Oxalosuccinate + NADPH + H+ (R01899, EC 1.1.1.42). Catalysed by isocitrate dehydrogenase: B379_10375. Then: Oxalosuccinate <=> 2-Oxoglutarate + CO2 (R00268, EC 1.1.1.42). Catalysed by isocitrate dehydrogenase: B379_10375. Alternatively: Isocitrate + NADP+ <=> 2-Oxoglutarate + CO2 + NADPH + H+ (R00267, EC 1.1.1.42). Catalysed by isocitrate dehydrogenase: B379_10375.
Step 4: 2-Oxoglutarate + Enzyme N6-(lipoyl)lysine => [Dihydrolipoyllysine-residue succinyltransferase] S-succinyldihydrolipoyllysine. Reaction R00621 then R03316 or R01700.
Step 5: [Dihydrolipoyllysine-residue succinyltransferase] S-succinyldihydrolipoyllysine => Succinyl-CoA + Enzyme N6-(dihydrolipoyl)lysine. Reaction R02570.
Step 6: Enzyme N6-(dihydrolipoyl)lysine => Enzyme N6-(lipoyl)lysine. Enzyme N6-(dihydrolipoyl)lysine + NAD+ <=> Enzyme N6-(lipoyl)lysine + NADH + H+ (R07618, EC 1.8.1.4). Catalysed by dihydrolipoyl dehydrogenase: lpdA (B379_01920), lpdA (B379_12395).
  Alternative to steps 4-5: 2-Oxoglutarate <=> Succinyl-CoA. 2 Reduced ferredoxin + Succinyl-CoA + CO2 + 2 H+ <=> 2 Oxidized ferredoxin + 2-Oxoglutarate + CoA (R01197, EC 1.2.7.11, 1.2.7.3). Catalysed by 2-oxoglutarate/2-oxoacid ferredoxin oxidoreductase subunit alpha: B379_15575; 2-oxoglutarate/2-oxoacid ferredoxin oxidoreductase subunit beta: B379_15570.
Step 7: Succinyl-CoA <=> Succinate. ATP + Succinate + CoA <=> ADP + Orthophosphate + Succinyl-CoA (R00405, EC 6.2.1.5). Catalysed by succinyl-CoA synthetase alpha subunit: B379_01215; succinyl-CoA synthetase beta subunit: B379_01220.
Step 8: Succinate <=> Fumarate. Quinone + Succinate <=> Hydroquinone + Fumarate (R02164, EC 1.3.5.1). Catalysed by succinate dehydrogenase flavoprotein subunit: B379_10750; succinate dehydrogenase iron-sulfur subunit: B379_10755; succinate dehydrogenase cytochrome b subunit: B379_10745.
Step 9: Fumarate <=> (S)-Malate. (S)-Malate <=> Fumarate + H2O (R01082, EC 4.2.1.2). Catalysed by fumarate hydratase, class I: B379_04815.
Step 10: (S)-Malate => Oxaloacetate. (S)-Malate + NAD+ <=> Oxaloacetate + NADH + H+ (R00342, EC 1.1.1.37). Catalysed by malate dehydrogenase: mdh (B379_10380). Alternatively: (S)-Malate + Quinone <=> Oxaloacetate + Hydroquinone (R00361, EC 1.1.5.4). Catalysed by malate dehydrogenase (quinone): mqo (B379_00765).

[Reaction sequence 3]
Step 1: D-Fructose 6-phosphate + D-Glyceraldehyde 3-phosphate <=> D-Erythrose 4-phosphate + D-Xylulose 5-phosphate (R01067, EC 2.2.1.1). Catalysed by transketolase: tkt (B379_15450).
Step 2: D-Erythrose 4-phosphate + D-Fructose 6-phosphate <=> Sedoheptulose 7-phosphate + D-Glyceraldehyde 3-phosphate. Sedoheptulose 7-phosphate + D-Glyceraldehyde 3-phosphate <=> D-Erythrose 4-phosphate + D-Fructose 6-phosphate (R08575, EC 2.2.1.2). Catalysed by transaldolase: fsa (B379_07515).
Step 3: Sedoheptulose 7-phosphate + D-Glyceraldehyde 3-phosphate <=> D-Ribose 5-phosphate + D-Xylulose 5-phosphate (R01641, EC 2.2.1.1). Catalysed by transketolase: tkt.
Step 4: D-Xylulose 5-phosphate <=> D-Ribulose 5-phosphate. D-Ribulose 5-phosphate <=> D-Xylulose 5-phosphate (R01529, EC 5.1.3.1). Catalysed by ribulose-phosphate 3-epimerase: B379_01370.
Step 5: D-Ribulose 5-phosphate <=> D-Ribose 5-phosphate. D-Ribose 5-phosphate <=> D-Ribulose 5-phosphate (R01056, EC 5.3.1.6). Catalysed by ribose 5-phosphate isomerase B: rpiB (B379_07580).

[Reaction sequence 4]
Step 1: Acetyl-CoA + Oxaloacetate <=> Citrate. Reaction R00351 (B379_05885, B379_10370), as in step 1 of reaction sequence 2.
Step 2: Citrate => cis-Aconitate. Reaction R01325 (acnA), as in step 2 of reaction sequence 2.
Step 3: cis-Aconitate => Isocitrate. Reaction R01900 (acnA), as in step 2 of reaction sequence 2.
Step 4: Isocitrate => Glyoxylate. Isocitrate <=> Succinate + Glyoxylate (R00479, EC 4.1.3.1). Catalysed by isocitrate/methylisocitrate lyase: B379_03620.
Step 5: Acetyl-CoA + Glyoxylate <=> (S)-Malate. (S)-Malate + CoA <=> Acetyl-CoA + H2O + Glyoxylate (R00472, EC 2.3.3.9). Catalysed by malate synthase: B379_00250.
Step 6: (S)-Malate <=> Oxaloacetate. Reaction R00342 (mdh), as in step 10 of reaction sequence 2.

[Reaction sequence 5]
Step 1: L-Serine => O-Acetyl-L-serine. L-Serine + Acetyl-CoA <=> O-Acetyl-L-serine + CoA (R00586, EC 2.3.1.30). Catalysed by serine O-acetyltransferase: cysE (B379_06350).
Step 2: O-Acetyl-L-serine + Hydrogen sulfide => L-Cysteine. O-Acetyl-L-serine + Hydrogen sulfide <=> L-Cysteine + Acetate (R00897, EC 2.5.1.47). Catalysed by cysteine synthase: cysK (B379_06505), cysK (B379_15645).

[Reaction sequence 6]
Step 1: Acetyl-CoA <=> Acetyl phosphate. Acetyl-CoA + Orthophosphate <=> CoA + Acetyl phosphate (R00230, EC 2.3.1.8). Catalysed by phosphate acetyltransferase: pta (B379_07350).
Step 2: Acetyl phosphate <=> Acetate. ATP + Acetate <=> ADP + Acetyl phosphate (R00315, EC 2.7.2.1). Catalysed by acetate kinase: B379_10250.

[Reaction sequence 7 (genes listed for only part of it)]
Step 1: CO2 + D-Ribulose 1,5-bisphosphate => 3-Phospho-D-glycerate. Reaction R00024.
Step 2: 3-Phospho-D-glycerate <=> 3-Phospho-D-glyceroyl phosphate. Reaction R01512 (pgk), as in step 7 of reaction sequence 1.
Step 3: 3-Phospho-D-glyceroyl phosphate <=> D-Glyceraldehyde 3-phosphate. Reaction R01061 (gap, B379_10420), as in step 6 of reaction sequence 1. Alternatively: Reaction R01063 (B379_10420), as in step 6 of reaction sequence 1.
Step 4: D-Glyceraldehyde 3-phosphate <=> Glycerone phosphate. Reaction R01015 (B379_08695), as in step 5 of reaction sequence 1.
Step 5: D-Glyceraldehyde 3-phosphate + Glycerone phosphate <=> D-Fructose 1,6-bisphosphate. Reaction R01068 (fba), as in step 4 of reaction sequence 1.
Step 6: D-Fructose 1,6-bisphosphate => D-Fructose 6-phosphate. D-Fructose 1,6-bisphosphate + H2O <=> D-Fructose 6-phosphate + Orthophosphate (R00762, EC 3.1.3.11). Catalysed by fructose-1,6-bisphosphatase II: glpX (B379_07525).
Step 7: D-Fructose 6-phosphate + D-Glyceraldehyde 3-phosphate <=> D-Erythrose 4-phosphate + D-Xylulose 5-phosphate. Reaction R01067 (tkt), as in step 1 of reaction sequence 3.
Step 8: D-Erythrose 4-phosphate + Glycerone phosphate => Sedoheptulose 1,7-bisphosphate. Sedoheptulose 1,7-bisphosphate <=> Glycerone phosphate + D-Erythrose 4-phosphate (R01829, EC 4.1.2.13). Catalysed by fructose-bisphosphate aldolase, class II: fba.
Step 9: From the product of step 7: D-Erythrose 4-phosphate + D-Fructose 6-phosphate <=> Sedoheptulose 7-phosphate + D-Glyceraldehyde 3-phosphate. Reaction R08575 (fsa), as in step 2 of reaction sequence 3.
Step 10: From the product of step 8: Sedoheptulose 1,7-bisphosphate => Sedoheptulose 7-phosphate. Reaction R01845.
Step 11: Sedoheptulose 7-phosphate + D-Glyceraldehyde 3-phosphate <=> D-Ribose 5-phosphate + D-Xylulose 5-phosphate. Reaction R01641 (tkt), as in step 3 of reaction sequence 3.
Step 12: D-Ribose 5-phosphate <=> D-Ribulose 5-phosphate. Reaction R01056 (rpiB), as in step 5 of reaction sequence 3.
Step 13: From the product of step 11: D-Xylulose 5-phosphate <=> D-Ribulose 5-phosphate. Reaction R01529 (B379_01370), as in step 4 of reaction sequence 3.
Step 14: D-Ribulose 5-phosphate => D-Ribulose 1,5-bisphosphate. Reaction R01523.

[Reaction sequence 8 (genes listed for only part of it)]
Step 1: beta-D-Glucose 6-phosphate => D-Glucono-1,5-lactone 6-phosphate. beta-D-Glucose 6-phosphate + NADP+ <=> D-Glucono-1,5-lactone 6-phosphate + NADPH + H+ (R02736, EC 1.1.1.363, 1.1.1.49). Catalysed by glucose-6-phosphate 1-dehydrogenase: B379_12625. Alternatively: beta-D-Glucose 6-phosphate + NAD+ <=> D-Glucono-1,5-lactone 6-phosphate + NADH + H+ (R10907, EC 1.1.1.363). Catalysed by glucose-6-phosphate 1-dehydrogenase: B379_12625.
Step 2: D-Glucono-1,5-lactone 6-phosphate => 6-Phospho-D-gluconate. Reaction R02035.
Step 3: 6-Phospho-D-gluconate => D-Ribulose 5-phosphate. 6-Phospho-D-gluconate + NADP+ <=> D-Ribulose 5-phosphate + CO2 + NADPH + H+ (R01528, EC 1.1.1.44). Catalysed by 6-phosphogluconate dehydrogenase: B379_12465. Alternatively: 6-Phospho-D-gluconate + NAD+ <=> D-Ribulose 5-phosphate + CO2 + NADH + H+ (R10221, EC 1.1.1.343). Catalysed by 6-phosphogluconate dehydrogenase: B379_12465.
Step 4: D-Ribulose 5-phosphate <=> D-Xylulose 5-phosphate. Reaction R01529 (B379_01370), as in step 4 of reaction sequence 3.
Step 5: From the product of step 3: D-Ribulose 5-phosphate <=> D-Ribose 5-phosphate. Reaction R01056 (rpiB), as in step 5 of reaction sequence 3.
Step 6: D-Ribose 5-phosphate + D-Xylulose 5-phosphate <=> Sedoheptulose 7-phosphate + D-Glyceraldehyde 3-phosphate. Reaction R01641 (tkt), as in step 3 of reaction sequence 3.
Step 7: Sedoheptulose 7-phosphate + D-Glyceraldehyde 3-phosphate <=> D-Erythrose 4-phosphate + D-Fructose 6-phosphate. Reaction R08575 (fsa), as in step 2 of reaction sequence 3.
Step 8: D-Erythrose 4-phosphate + D-Xylulose 5-phosphate <=> D-Fructose 6-phosphate + D-Glyceraldehyde 3-phosphate. Reaction R01067 (tkt), as in step 1 of reaction sequence 3.
Step 9: D-Fructose 6-phosphate <=> alpha-D-Glucose 6-phosphate. Reaction R13199 (B379_09160), as in step 2 of reaction sequence 1.
Step 10: alpha-D-Glucose 6-phosphate <=> beta-D-Glucose 6-phosphate (R02739, EC 5.3.1.9). Catalysed by glucose-6-phosphate isomerase: B379_09160.

[Reaction sequence 9 (genes listed for only part of it)]
Step 1: Acetyl-CoA <=> Pyruvate. 2 Reduced ferredoxin + Acetyl-CoA + CO2 + 2 H+ <=> 2 Oxidized ferredoxin + Pyruvate + CoA (R01196, EC 1.2.7.1, 1.2.7.11). Catalysed by pyruvate ferredoxin oxidoreductase alpha subunit: B379_14475; pyruvate ferredoxin oxidoreductase gamma subunit: B379_14470; 2-oxoglutarate/2-oxoacid ferredoxin oxidoreductase subunit alpha: B379_15575; 2-oxoglutarate/2-oxoacid ferredoxin oxidoreductase subunit beta: B379_15570.
Step 2: Pyruvate => Phosphoenolpyruvate. Reaction R00199 or R00206.
Step 3: Phosphoenolpyruvate => Oxaloacetate. Reaction R00345.
  Alternative to steps 2-3: Pyruvate => Oxaloacetate. ATP + Pyruvate + HCO3- <=> ADP + Orthophosphate + Oxaloacetate (R00344, EC 6.4.1.1). Catalysed by pyruvate carboxylase: pyc (B379_01815).
Step 4: Oxaloacetate <=> (S)-Malate. Reaction R00342 (mdh), as in step 10 of reaction sequence 2.
Step 5: (S)-Malate <=> Fumarate. Reaction R01082 (B379_04815), as in step 9 of reaction sequence 2.
Step 6: Fumarate <=> Succinate. Reaction R02164 (B379_10750, B379_10755, B379_10745), as in step 8 of reaction sequence 2.
Step 7: Succinate <=> Succinyl-CoA. Reaction R00405 (B379_01215, B379_01220), as in step 7 of reaction sequence 2.
Step 8: Succinyl-CoA <=> 2-Oxoglutarate. Reaction R01197 (B379_15575, B379_15570), as in the alternative to steps 4-5 of reaction sequence 2.
Step 9: 2-Oxoglutarate <=> Isocitrate. Reaction R00267 (B379_10375), as in step 3 of reaction sequence 2.
Step 10: Isocitrate => cis-Aconitate. Reaction R01900 (acnA), as in step 2 of reaction sequence 2.
Step 11: cis-Aconitate => Citrate. Reaction R01325 (acnA), as in step 2 of reaction sequence 2.
Step 12: Citrate => (3S)-Citryl-CoA. Reaction R01322.
Step 13: (3S)-Citryl-CoA => Oxaloacetate + Acetyl-CoA. Reaction R00354.

[Reaction sequence 10]
Step 1: Glycine + Lipoylprotein <=> [Protein]-S8-aminomethyldihydrolipoyllysine + CO2 (R03425, EC 1.4.4.2). Catalysed by glycine cleavage system P protein (glycine dehydrogenase) subunit 1: B379_12165.
Step 2: [Protein]-S8-aminomethyldihydrolipoyllysine + Tetrahydrofolate <=> Dihydrolipoylprotein + 5,10-Methylenetetrahydrofolate + Ammonia (R04125, EC 2.1.2.10). Catalysed by glycine cleavage system T protein (aminomethyltransferase): gcvT (B379_12160).
Step 3: Dihydrolipoylprotein => Lipoylprotein. Dihydrolipoylprotein + NAD+ <=> Lipoylprotein + NADH + H+ (R03815, EC 1.8.1.4). Catalysed by dihydrolipoyl dehydrogenase: lpdA.
Step 4: From the substrate of step 2: Glycine + Tetrahydrofolate => Ammonia + 5,10-Methylenetetrahydrofolate. Glycine + Tetrahydrofolate + NAD+ <=> 5,10-Methylenetetrahydrofolate + Ammonia + CO2 + NADH + H+ (R01221, EC 1.4.1.27). Catalysed by glycine cleavage system P protein (glycine dehydrogenase) subunit 1: B379_12165; dihydrolipoyl dehydrogenase: lpdA; glycine cleavage system T protein (aminomethyltransferase): gcvT; glycine cleavage system H protein: gcvH (B379_08820).

[Reaction sequence 11 (genes listed for only part of it)]
Step 1: 3-Phospho-D-glycerate => 3-Phosphonooxypyruvate. 3-Phospho-D-glycerate + NAD+ <=> 3-Phosphonooxypyruvate + NADH + H+ (R01513, EC 1.1.1.95). Catalysed by D-3-phosphoglycerate dehydrogenase / 2-oxoglutarate reductase: B379_13155.
Step 2: 3-Phosphonooxypyruvate => O-Phospho-L-serine. O-Phospho-L-serine + 2-Oxoglutarate <=> 3-Phosphonooxypyruvate + L-Glutamate (R04173, EC 2.6.1.52). Catalysed by phosphoserine aminotransferase: B379_03855.
Step 3: O-Phospho-L-serine => L-Serine. Reaction R00582.

[Further reactions]
  Acetyl-CoA => Malonyl-CoA. ATP + Acetyl-CoA + HCO3- <=> ADP + Orthophosphate + Malonyl-CoA (R00742, EC 6.4.1.2). Catalysed by acetyl-CoA carboxylase, biotin carboxylase subunit: accC (B379_05765), accC (B379_12295); acetyl-CoA carboxylase carboxyl transferase subunit beta: B379_10330.
  Propanoyl-CoA => (S)-Methylmalonyl-CoA. ATP + Propanoyl-CoA + HCO3- <=> ADP + Orthophosphate + (S)-Methylmalonyl-CoA (R01859, EC 6.4.1.3). Catalysed by propionyl-CoA carboxylase beta subunit: B379_12445.
  (S)-Methylmalonyl-CoA => (R)-Methylmalonyl-CoA. (R)-Methylmalonyl-CoA <=> (S)-Methylmalonyl-CoA (R02765, EC 5.1.99.1). Catalysed by methylmalonyl-CoA/ethylmalonyl-CoA epimerase: mce (B379_12440).
  Crotonoyl-CoA <=> (S)-3-Hydroxybutanoyl-CoA. (S)-3-Hydroxybutanoyl-CoA <=> Crotonoyl-CoA + H2O (R03026, EC 4.2.1.150). Catalysed by short-chain-enoyl-CoA hydratase: B379_05750.
  (S)-3-Hydroxybutanoyl-CoA <=> Acetoacetyl-CoA. (S)-3-Hydroxybutanoyl-CoA + NAD+ <=> Acetoacetyl-CoA + NADH + H+ (R01975, EC 1.1.1.35). Catalysed by 3-hydroxyacyl-CoA dehydrogenase: B379_08800.
  Acetoacetyl-CoA <=> Acetyl-CoA. 2 Acetyl-CoA <=> CoA + Acetoacetyl-CoA (R00238, EC 2.3.1.9). Catalysed by acetyl-CoA C-acetyltransferase: B379_07460.
  (2S)-Ethylmalonyl-CoA <=> (2R)-Ethylmalonyl-CoA (R09979, EC 5.1.99.1). Catalysed by methylmalonyl-CoA/ethylmalonyl-CoA epimerase: mce.
  Glycine => L-Serine. 5,10-Methylenetetrahydrofolate + Glycine + H2O <=> Tetrahydrofolate + L-Serine (R00945, EC 2.1.2.1). Catalysed by glycine hydroxymethyltransferase: B379_07590.
  Formate + Tetrahydrofolate => 10-Formyltetrahydrofolate. Tetrahydrofolate + Formate + ATP <=> ADP + Orthophosphate + 10-Formyltetrahydrofolate (R00943, EC 6.3.4.3). Catalysed by formate--tetrahydrofolate ligase: B379_00305.
  10-Formyltetrahydrofolate => 5,10-Methenyltetrahydrofolate. 5,10-Methenyltetrahydrofolate + H2O <=> 10-Formyltetrahydrofolate + H+ (R01655, EC 3.5.4.9). Catalysed by methylenetetrahydrofolate dehydrogenase (NADP+) / methenyltetrahydrofolate cyclohydrolase: B379_12310.
  5,10-Methenyltetrahydrofolate => 5,10-Methylenetetrahydrofolate. 5,10-Methylenetetrahydrofolate + NADP+ <=> 5,10-Methenyltetrahydrofolate + NADPH (R01220, EC 1.5.1.5). Catalysed by methylenetetrahydrofolate dehydrogenase (NADP+) / methenyltetrahydrofolate cyclohydrolase: B379_12310.
  Propanoyl-CoA => Propenoyl-CoA. Electron-transferring flavoprotein + Propanoyl-CoA <=> Reduced electron-transferring flavoprotein + Propenoyl-CoA (R04432, EC 1.3.8.1). Catalysed by butyryl-CoA dehydrogenase: B379_07475.
  Oxaloacetate => Phosphoenolpyruvate. ATP + Oxaloacetate <=> ADP + Phosphoenolpyruvate + CO2 (R00341, EC 4.1.1.49). Catalysed by phosphoenolpyruvate carboxykinase (ATP): pckA (B379_09875).
  D-Ribose 5-phosphate <=> 5-Phospho-alpha-D-ribose 1-diphosphate. ATP + D-Ribose 5-phosphate <=> AMP + 5-Phospho-alpha-D-ribose 1-diphosphate (R01049, EC 2.7.6.1). Catalysed by ribose-phosphate pyrophosphokinase: B379_06620.
  (Z)-But-2-ene-1,2,3-tricarboxylate <=> (2S,3R)-3-Hydroxybutane-1,2,3-tricarboxylate. (2S,3R)-3-Hydroxybutane-1,2,3-tricarboxylate <=> (Z)-But-2-ene-1,2,3-tricarboxylate + H2O (R04425, EC 4.2.1.99). Catalysed by aconitate hydratase A / 2-methylisocitrate dehydratase: acnA.
  Pyruvate => Acetyl-CoA. Pyruvate + CoA + NAD+ <=> Acetyl-CoA + CO2 + NADH + H+ (R00209, EC 1.2.1.104). Catalysed by pyruvate dehydrogenase E1 component subunit alpha: pdhA (B379_01935); pyruvate dehydrogenase E1 component subunit beta: B379_01930; dihydrolipoyl dehydrogenase: lpdA; pyruvate dehydrogenase E2 component (dihydrolipoyllysine-residue acetyltransferase): B379_01925.
  Butanoyl-CoA => Crotonoyl-CoA. Butanoyl-CoA + FAD <=> FADH2 + Crotonoyl-CoA (R01175, EC 1.3.8.1). Catalysed by butyryl-CoA dehydrogenase: B379_07475.
  2-Oxoglutarate => Succinyl-CoA. 2-Oxoglutarate + CoA + NAD+ <=> Succinyl-CoA + CO2 + NADH + H+ (R08549, EC 1.2.1.105). Catalysed by dihydrolipoyl dehydrogenase: lpdA.
  alpha-D-Glucose 6-phosphate <=> beta-D-Fructose 6-phosphate (R02740, EC 5.3.1.9). Catalysed by glucose-6-phosphate isomerase: B379_09160.
  L-Serine => Ammonia + Pyruvate. L-Serine <=> Pyruvate + Ammonia (R00220, EC 4.3.1.17). Catalysed by L-serine dehydratase: sdaAA (B379_01335), sdaAB (B379_01340).
  D-Gluconic acid => 6-Phospho-D-gluconate. ATP + D-Gluconic acid <=> ADP + 6-Phospho-D-gluconate (R01737, EC 2.7.1.12). Catalysed by gluconokinase: B379_07825.

The pathway described above: Carbon metabolism - Anoxybacillus ayderensis
KEGG pathway aayd01200
Class: Pathway map

[Modules complete in this genome]
  Cysteine biosynthesis, serine => cysteine (M00021)
  Citrate cycle, first carbon oxidation, oxaloacetate => 2-oxoglutarate (M00010)
  Citrate cycle, second carbon oxidation, 2-oxoglutarate => oxaloacetate (M00011)
  Glyoxylate cycle (M00012)
  Glycolysis, core module involving three-carbon compounds (M00002)
  PRPP biosynthesis, ribose-5P => PRPP (M00005)
  Glycolysis (Embden-Meyerhof pathway), glucose => pyruvate (M00001)
  Pentose phosphate pathway, non-oxidative phase, fructose-6P => ribose-5P (M00007)
  Citrate cycle (TCA cycle, Krebs cycle) (M00009)
  Phosphate acetyltransferase-acetate kinase pathway, acetyl-CoA => acetate (M00579)
  Pyruvate oxidation, pyruvate => acetyl-CoA (M00307)
